Pyramidobacter piscolens W5455 (cgj-tang/MAMBO_MCMC_run): Cell Envelope Biosynthesis
Organism: Pyramidobacter piscolens W5455
50 reactions and 26 genes.
The model file names no subsystems; reactions are grouped by the subsystem or pathway that their identifiers have in BiGG, VMH, KEGG or MetaCyc, so a group may be only a fragment of its pathway.

1. 3-oxoacyl-[acyl-carrier-protein] reductase (n-C4:0) (3OAR40), EC 1.1.1.100
   Acetoacetyl-ACP + H+ + NADPH ⇌ (3R)-3-Hydroxyacyl-[acyl-carrier protein] + NADP+  (cytosol)
   Genes: g.1034.peg.371 [g7] or g.1034.peg.1735 [g8] or g.1034.peg.418 [g9]

2. enoyl-[acyl-carrier-protein] reductase (NADH) (n-C10:0) (EAR100x), EC 1.3.1.9
   H+ + NADH + trans-Dec-2-enoyl-[acyl-carrier protein] → Decanoyl-ACP (n-C10:0ACP) + NAD+  (cytosol)

3. 3-oxoacyl-[acyl-carrier-protein] synthase (n-C12:0) (3OAS120), EC 2.3.1.41
   Decanoyl-ACP (n-C10:0ACP) + H+ + Malonyl-[acyl-carrier protein] → 3-Oxododecanoyl-[acyl-carrier protein] + acyl carrier protein + CO2  (cytosol)
   Genes: g.1034.peg.803 [g11] and g.1034.peg.742 [g10]

4. 3-oxoacyl-[acyl-carrier-protein] reductase (n-C12:0) (3OAR120), EC 1.1.1.100
   3-Oxododecanoyl-[acyl-carrier protein] + H+ + NADPH ⇌ (R)-3-Hydroxydodecanoyl-[acyl-carrier protein] + NADP+  (cytosol)
   Genes: g.1034.peg.1735 [g8] or g.1034.peg.371 [g7] or g.1034.peg.418 [g9]

5. acyl-[acyl-carrier-protein] synthetase  (n-C18:0) (AACPS6), EC 6.2.1.20
   acyl carrier protein + ATP + octadecanoate (n-C18:0) → AMP + Octadecanoyl-ACP (n-C18:0ACP) + Diphosphate  (cytosol)

6. acyl-[acyl-carrier-protein] synthetase  (n-C12:0) (AACPS7), EC 6.2.1.20
   acyl carrier protein + ATP + laurate → AMP + Dodecanoyl-ACP (n-C12:0ACP) + Diphosphate  (cytosol)

7. 3-oxoacyl-[acyl-carrier-protein] synthase (n-C14:0) (3OAS140), EC 2.3.1.41
   Dodecanoyl-ACP (n-C12:0ACP) + H+ + Malonyl-[acyl-carrier protein] → 3-Oxotetradecanoyl-[acyl-carrier protein] + acyl carrier protein + CO2  (cytosol)
   Genes: g.1034.peg.742 [g10] and g.1034.peg.803 [g11]

8. 3-oxoacyl-[acyl-carrier-protein] reductase (n-C14:0) (3OAR140), EC 1.1.1.100
   3-Oxotetradecanoyl-[acyl-carrier protein] + H+ + NADPH ⇌ (R)-3-Hydroxytetradecanoyl-[acyl-carrier protein] + NADP+  (cytosol)
   Genes: g.1034.peg.1735 [g8] or g.1034.peg.371 [g7] or g.1034.peg.418 [g9]

9. enoyl-[acyl-carrier-protein] reductase (NADH) (n-C12:0) (EAR120x), EC 1.3.1.9
   H+ + NADH + trans-Dodec-2-enoyl-[acyl-carrier protein] → Dodecanoyl-ACP (n-C12:0ACP) + NAD+  (cytosol)

10. enoyl-[acyl-carrier-protein] reductase (NADH) (n-C12:1) (EAR121x), EC 1.3.1.9
   H+ + NADH + trans-3-cis-5-dodecenoyl-[acyl-carrier protein] → cis-dodec-5-enoyl-[acyl-carrier protein] (n-C12:1) + NAD+  (cytosol)

11. enoyl-[acyl-carrier-protein] reductase (NADH) (n-C14:0) (EAR140x), EC 1.3.1.9
   H+ + NADH + trans-Tetradec-2-enoyl-[acyl-carrier protein] → Myristoyl-ACP (n-C14:0ACP) + NAD+  (cytosol)

12. 3-oxoacyl-[acyl-carrier-protein] synthase (n-C16:0) (3OAS160), EC 2.3.1.41
   H+ + Malonyl-[acyl-carrier protein] + Myristoyl-ACP (n-C14:0ACP) → 3-Oxohexadecanoyl-[acyl-carrier protein] + acyl carrier protein + CO2  (cytosol)
   Genes: g.1034.peg.803 [g11] and g.1034.peg.742 [g10]

13. 3-oxoacyl-[acyl-carrier-protein] reductase (n-C16:0) (3OAR160), EC 1.1.1.100
   3-Oxohexadecanoyl-[acyl-carrier protein] + H+ + NADPH ⇌ R-3-hydroxypalmitoyl-[acyl-carrier protein] + NADP+  (cytosol)
   Genes: g.1034.peg.418 [g9] or g.1034.peg.1735 [g8] or g.1034.peg.371 [g7]

14. enoyl-[acyl-carrier-protein] reductase (NADH) (n-C14:1) (EAR141x), EC 1.3.1.9
   H+ + NADH + trans-3-cis-7-myristoleoyl-[acyl-carrier protein] → NAD+ + cis-tetradec-7-enoyl-[acyl-carrier protein] (n-C14:1)  (cytosol)

15. enoyl-[acyl-carrier-protein] reductase (NADH) (n-C16:0) (EAR160x), EC 1.3.1.9
   H+ + NADH + trans-Hexadec-2-enoyl-[acyl-carrier protein] → NAD+ + Palmitoyl-ACP (n-C16:0ACP)  (cytosol)

16. 3-oxoacyl-[acyl-carrier-protein] synthase (n-C18:0) (3OAS180), EC 2.3.1.41
   H+ + Malonyl-[acyl-carrier protein] + Palmitoyl-ACP (n-C16:0ACP) → 3-Oxooctadecanoyl-[acyl-carrier protein] + acyl carrier protein + CO2  (cytosol)
   Genes: g.1034.peg.803 [g11] and g.1034.peg.742 [g10]

17. 3-oxoacyl-[acyl-carrier-protein] reductase (n-C18:0) (3OAR180), EC 1.1.1.100
   3-Oxooctadecanoyl-[acyl-carrier protein] + H+ + NADPH ⇌ (R)-3-Hydroxyoctadecanoyl-[acyl-carrier protein] + NADP+  (cytosol)
   Genes: g.1034.peg.418 [g9] or g.1034.peg.371 [g7] or g.1034.peg.1735 [g8]

18. enoyl-[acyl-carrier-protein] reductase (NADH) (n-C16:1) (EAR161x), EC 1.3.1.9
   H+ + NADH + trans-3-cis-9-palmitoleoyl-[acyl-carrier protein] → cis-hexadec-9-enoyl-[acyl-carrier protein] (n-C16:1) + NAD+  (cytosol)

19. enoyl-[acyl-carrier-protein] reductase (NADH) (n-C18:0) (EAR180x), EC 1.3.1.9
   H+ + NADH + trans-octadec-2-enoyl-[acyl-carrier protein] → NAD+ + Octadecanoyl-ACP (n-C18:0ACP)  (cytosol)

20. enoyl-[acyl-carrier-protein] reductase (NADH) (n-C18:1) (EAR181x), EC 1.3.1.9
   H+ + NADH + trans-3-cis-11-vacceoyl-[acyl-carrier protein] → NAD+ + cis-octadec-11-enoyl-[acyl-carrier protein] (n-C18:1)  (cytosol)

21. enoyl-[acyl-carrier-protein] reductase (NADH) (n-C4:0) (EAR40x), EC 1.3.1.9
   But-2-enoyl-[acyl-carrier protein] + H+ + NADH → Butyryl-ACP (n-C4:0ACP) + NAD+  (cytosol)

22. 3-oxoacyl-[acyl-carrier-protein] synthase (n-C6:0) (3OAS60), EC 2.3.1.41
   Butyryl-ACP (n-C4:0ACP) + H+ + Malonyl-[acyl-carrier protein] → 3-Oxohexanoyl-[acyl-carrier protein] + acyl carrier protein + CO2  (cytosol)
   Genes: g.1034.peg.803 [g11] and g.1034.peg.742 [g10]

23. 3-oxoacyl-[acyl-carrier-protein] reductase (n-C6:0) (3OAR60), EC 1.1.1.100
   3-Oxohexanoyl-[acyl-carrier protein] + H+ + NADPH ⇌ (R)-3-Hydroxyhexanoyl-[acyl-carrier protein] + NADP+  (cytosol)
   Genes: g.1034.peg.418 [g9] or g.1034.peg.1735 [g8] or g.1034.peg.371 [g7]

24. enoyl-[acyl-carrier-protein] reductase (NADH) (n-C6:0) (EAR60x), EC 1.3.1.9
   H+ + NADH + trans-Hex-2-enoyl-[acyl-carrier protein] → Hexanoyl-ACP (n-C6:0ACP) + NAD+  (cytosol)

25. 3-oxoacyl-[acyl-carrier-protein] synthase (n-C8:0) (3OAS80), EC 2.3.1.41
   H+ + Hexanoyl-ACP (n-C6:0ACP) + Malonyl-[acyl-carrier protein] → 3-Oxooctanoyl-[acyl-carrier protein] + acyl carrier protein + CO2  (cytosol)
   Genes: g.1034.peg.803 [g11] and g.1034.peg.742 [g10]

26. 3-oxoacyl-[acyl-carrier-protein] reductase (n-C8:0) (3OAR80), EC 1.1.1.100
   3-Oxooctanoyl-[acyl-carrier protein] + H+ + NADPH ⇌ (R)-3-Hydroxyoctanoyl-[acyl-carrier protein] + NADP+  (cytosol)
   Genes: g.1034.peg.371 [g7] or g.1034.peg.1735 [g8] or g.1034.peg.418 [g9]

27. enoyl-[acyl-carrier-protein] reductase (NADH) (n-C8:0) (EAR80x), EC 1.3.1.9
   H+ + NADH + trans-Oct-2-enoyl-[acyl-carrier protein] → NAD+ + Octanoyl-ACP (n-C8:0ACP)  (cytosol)

28. 3-oxoacyl-[acyl-carrier-protein] synthase (n-C10:0) (3OAS100), EC 2.3.1.41
   H+ + Malonyl-[acyl-carrier protein] + Octanoyl-ACP (n-C8:0ACP) → 3-Oxodecanoyl-[acyl-carrier protein] + acyl carrier protein + CO2  (cytosol)
   Genes: g.1034.peg.742 [g10] and g.1034.peg.803 [g11]

29. 3-oxoacyl-[acyl-carrier-protein] reductase (n-C10:0) (3OAR100), EC 1.1.1.100
   3-Oxodecanoyl-[acyl-carrier protein] + H+ + NADPH ⇌ (R)-3-Hydroxydecanoyl-[acyl-carrier protein] + NADP+  (cytosol)
   Genes: g.1034.peg.371 [g7] or g.1034.peg.1735 [g8] or g.1034.peg.418 [g9]

30. Ethanolamine ammonia-lyase (ETHAAL), EC 4.3.1.7
   etha → acetaldehyde + Ammonium  (cytosol)
   Genes: g.1034.peg.2114 [g244]

31. glucosamine-1-phosphate N-acetyltransferase (G1PACT), EC 2.3.1.157
   Acetyl-CoA + D-Glucosamine 1-phosphate → N-Acetyl-D-glucosamine 1-phosphate + CoA + H+  (cytosol)
   Genes: 352165.3.peg.2449 [g269]

32. UDP-N-acetylglucosamine diphosphorylase (UAGDP), EC 2.7.7.23
   N-Acetyl-D-glucosamine 1-phosphate + H+ + UTP → Diphosphate + UDP-N-acetyl-alpha-D-glucosamine(2-)  (cytosol)
   Genes: 352165.3.peg.2449 [g269]

33. UDP-N-acetylglucosamine:undecaprenylphosphate N-acetylglucosamine -1-phosphate transferase (ACGAMT), EC 2.7.8.33
   UDP-N-acetyl-alpha-D-glucosamine(2-) + Undecaprenyl phosphate → UMP + Undecaprenyl diphospho N-acetyl-glucosamine  (cytosol)
   Genes: g.1034.peg.444 [g29]

34. UDP-N-acetylglucosamine 2-epimerase (UAG2E), EC 5.1.3.14
   UDP-N-acetyl-alpha-D-glucosamine(2-) ⇌ UDP-N-acetyl-D-mannosamine  (cytosol)
   Genes: g.1034.peg.1614 [g557]

35. UDP-N-acetylglucosamine-N-acetylmuramyl-(pentapeptide)pyrophosphoryl-undecaprenol N-acetylglucosamine transferase (UAGPT3), EC 2.4.1.227
   UDP-N-acetyl-alpha-D-glucosamine(2-) + Undecaprenyl-diphospho-N-acetylmuramoyl-L-alanyl-D-glutamyl-meso-2,6-diaminopimeloyl-D-alanyl-D-alanine → H+ + Undecaprenyl-diphospho-N-acetylmuramoyl-(N-acetylglucosamine)-L-ala-D-glu-meso-2,6-diaminopimeloyl-D-ala-D-ala + UDP  (cytosol)
   Genes: g.1034.peg.79 [g561]

36. glucose-1-phosphate thymidylyltransferase (G1PTT), EC 2.7.7.24
   dTTP + D-Glucose 1-phosphate + H+ → dTDP-glucose(2-) + Diphosphate  (cytosol)
   Genes: g.1034.peg.2001 [g270] or g.1034.peg.1430 [g271]

37. dTDPglucose 4,6-dehydratase (TDPGDH), EC 4.2.1.46
   dTDP-glucose(2-) → dTDP-4-dehydro-6-deoxy-alpha-D-glucose(2-) + H2O  (cytosol)
   Genes: g.1034.peg.2105 [g278]

38. dTDP-4-dehydrorhamnose 3,5-epimerase (TDPDRE), EC 5.1.3.13
   dTDP-4-dehydro-6-deoxy-alpha-D-glucose(2-) → dTDP-4-dehydro-6-deoxy-L-mannose(2-)  (cytosol)
   Genes: Unknown [g6]

39. UTP-glucose-1-phosphate uridylyltransferase (irreversible) (GALUi), EC 2.7.7.9
   D-Glucose 1-phosphate + H+ + UTP → Diphosphate + UDPglucose  (cytosol)

40. glutamine-fructose-6-phosphate transaminase (GF6PTA), EC 2.6.1.16
   D-Fructose 6-phosphate + L-glutamine → D-Glucosamine 6-phosphate + L-glutamate(1-)  (cytosol)
   Genes: 352165.3.peg.1319 [g289]

41. phosphoglucosamine mutase (PGAMT), EC 5.4.2.10
   D-Glucosamine 1-phosphate ⇌ D-Glucosamine 6-phosphate  (cytosol)
   Genes: 352165.3.peg.1318 [g462] or 352165.3.peg.1334 [g463]

42. glutamate racemase (GLUR), EC 5.1.1.3
   D-Glutamate ⇌ L-glutamate(1-)  (cytosol)
   Genes: 352165.3.peg.1212 [g303]

43. UDP-N-acetylenolpyruvoylglucosamine reductase (UAPGR), EC 1.1.1.158
   H+ + NADPH + UDP-N-acetyl-3-O-(1-carboxyvinyl)-D-glucosamine → NADP+ + UDP-N-acetylmuramate  (cytosol)
   Genes: g.1034.peg.810 [g564]

44. UDP-N-acetylmuramoyl-L-alanine synthetase (UAMAS), EC 6.3.2.8
   L-alanine + ATP + UDP-N-acetylmuramate → ADP + H+ + phosphate + UDP-N-acetylmuramoyl-L-alanine  (cytosol)
   Genes: g.1034.peg.199 [g563]

45. UDP-N-acetylmuramoyl-L-alanyl-D-glutamate synthetase (UAMAGS), EC 6.3.2.9
   ATP + D-Glutamate + UDP-N-acetylmuramoyl-L-alanine → ADP + H+ + phosphate + UDP-N-acetylmuramoyl-L-alanyl-D-glutamate  (cytosol)
   Genes: g.1034.peg.297 [g562]

46. UDP-N-acetylmuramoyl-L-alanyl-D-glutamyl-meso-2,6-diaminopimelate synthetase (UAAGDS), EC 6.3.2.13
   meso-2,6-Diaminoheptanedioate + ATP + UDP-N-acetylmuramoyl-L-alanyl-D-glutamate → ADP + H+ + phosphate + UDP-N-acetylmuramoyl-L-alanyl-D-gamma-glutamyl-meso-2,6-diaminopimelate  (cytosol)
   Genes: g.1034.peg.702 [g555]

47. UDP-N-acetylmuramoyl-L-alanyl-D-glutamyl-meso-2,6-diaminopimeloyl-D-alanyl-D-alanine synthetase (UGMDDS), EC 6.3.2.15
   D-Alanyl-D-alanine + ATP + UDP-N-acetylmuramoyl-L-alanyl-D-gamma-glutamyl-meso-2,6-diaminopimelate → ADP + H+ + phosphate + UDP-N-acetylmuramoyl-L-alanyl-D-glutamyl-meso-2,6-diaminopimeloyl-D-alanyl-D-alanine  (cytosol)
   Genes: g.1034.peg.598 [g566]

48. phospho-N-acetylmuramoyl-pentapeptide-transferase (meso-2,6-diaminopimelate) (PAPPT3), EC 2.7.8.13
   Undecaprenyl phosphate + UDP-N-acetylmuramoyl-L-alanyl-D-glutamyl-meso-2,6-diaminopimeloyl-D-alanyl-D-alanine → Undecaprenyl-diphospho-N-acetylmuramoyl-L-alanyl-D-glutamyl-meso-2,6-diaminopimeloyl-D-alanyl-D-alanine + UMP  (cytosol)
   Genes: g.1034.peg.375 [g157]

49. undecaprenyl-diphosphatase (UDCPDP), EC 3.6.1.27
   H2O + Undecaprenyl diphosphate → H+ + phosphate + Undecaprenyl phosphate  (cytosol)
   Genes: g.1034.peg.1330 [g229]

50. UDPgalactopyranose mutase (UDPGALM), EC 5.4.99.9
   UDP-D-galactose(2-) → UDP-D-galacto-1,4-furanose  (cytosol)
   Genes: g.1034.peg.1305 [g565]